SRR9274925.asm1 (Gibbons-Lab/2021_microbiome_course_data): Reactions with no subsystem
Organism: an organism or community that the file does not name
37 reactions and 23 genes.

1. Aryl alcohol dehydrogenase
   NADH + Phenylacetaldehyde <=> NAD+ + Phenylethyl alcohol  (cytosol)
   Genes: k141_19_25

2. Phosphoribosylaminoimidazole carboxylase
   5-amino-1-(5-phospho-D-ribosyl)imidazole + ATP + CO2 + H2O => 5-Carboxyamino-1-(5-phospho-D-ribosyl)imidazole + ADP + 2 H+ + Phosphate  (cytosol)
   Genes: k141_38_56

3. Phosphoribosylaminoimidazole carboxymutase
   5-Carboxyamino-1-(5-phospho-D-ribosyl)imidazole => 5-amino-1-(5-phospho-D-ribosyl)imidazole-4-carboxylate  (cytosol)
   Genes: k141_38_55

4. Anthranilate synthase (NH3)
   Chorismate + Ammonia => Anthranilate + H2O + Pyruvate  (cytosol)
   Genes: k141_19_65 and k141_24_50

5. Pyruvate acetaldehydetransferase (decarboxylating)
   2 H+ + Pyruvate + Thiamine diphosphate => 2-(alpha-Hydroxyethyl)thiamine diphosphate + CO2  (cytosol)
   Genes: k141_12_28 and k141_12_29

6. 2-aceto-2-hydroxybutanoate synthase
   2-(alpha-Hydroxyethyl)thiamine diphosphate + 2-Oxobutanoate => (S)-2-Aceto-2-hydroxybutanoate + H+ + Thiamine diphosphate  (cytosol)
   Genes: k141_12_28 and k141_12_29

7. PDC
   2-(alpha-Hydroxyethyl)thiamine diphosphate <=> Acetaldehyde + Thiamine diphosphate  (cytosol)

8. Biomass reaction
   0.000223 10-Formyltetrahydrofolate + 0.513689 L-Alanine + 0.000223 S-Adenosyl-L-methionine + 0.295792 L-Arginine + 0.241055 L-Asparagine + 0.241055 L-Aspartate + 54.1248 ATP + 0.005205 Calcium + 0.005205 Chloride + 0.000576 CoA + 0.0001 Co2+ + 0.133508 CTP + 0.000709 Copper + 0.09158 L-Cysteine + 0.026166 DATP + 0.027017 DCTP + 0.027017 DGTP + 0.026166 DTTP + 0.000223 FAD + 0.006715 Fe2+ + 0.007808 Iron (Fe3+) + 0.26316 L-Glutamine + 0.26316 L-Glutamate + 0.612638 Glycine + 0.215096 GTP + 48.6015 H2O + 0.094738 L-Histidine + 0.290529 L-Isoleucine + 0.195193 Potassium + 0.450531 L-Leucine + 0.343161 L-Lysine + 0.153686 L-Methionine + 0.008675 Magnesium + 0.000223 5,10-Methylenetetrahydrofolate + 0.000691 Manganese + 0.0001 Menaquinol 8 + 0.001831 NAD+ + 0.000447 NADP+ + 0.185265 L-Phenylalanine + 0.221055 L-Proline + 0.000223 Pyridoxal 5'-phosphate + 0.000223 Riboflavin C17H20N4O6 + 0.215792 L-Serine + 0.004338 Sulfate + 0.000223 5,6,7,8-Tetrahydrofolate + 0.000223 Thiamine diphosphate + 0.253687 L-Threonine + 0.056843 L-Tryptophan + 0.137896 L-Tyrosine + 0.1 Undecaprenyl-diphospho-N-acetylmuramoyl-(N-acetylglucosamine)-L-ala-D-glu-meso-2,6-diaminopimeloyl-D-ala-D-ala + 0.144104 UTP + 0.423162 L-Valine + 0.000341 Zinc => 53.95 ADP + 53.95 H+ + 53.9457 Phosphate + 0.773903 Diphosphate  (cytosol)

9. Acetolactate synthase
   2-(alpha-Hydroxyethyl)thiamine diphosphate + Pyruvate => (S)-2-Acetolactate + H+ + Thiamine diphosphate  (cytosol)
   Genes: k141_12_28 and k141_12_29

10. CTP synthase (NH3)
   ATP + Ammonia + UTP => ADP + CTP + H+ + Phosphate  (cytosol)
   Genes: k141_20_46

11. Cysteine lyase (nadph)
   L-Cysteine + H+ + NADPH => L-Alanine + Hydrogen sulfide + NADP+  (cytosol)
   Genes: k141_20_51
   MetaNetX MNXR97005

12. FGFT
   N2-Formyl-N1-(5-phospho-D-ribosyl)glycinamide + 2 H+ + 5,6,7,8-Tetrahydrofolate => N1-(5-Phospho-D-ribosyl)glycinamide + H2O + 5,10-Methenyltetrahydrofolate  (cytosol)
   Genes: k141_27_3

13. Glutamine synthetase
   ATP + L-Glutamate + Ammonia => ADP + L-Glutamine + Phosphate  (cytosol)
   Genes: k141_24_128

14. Glutamyl tRNA synthetase
   ATP + L-Glutamate + TRNA (Glu) => AMP + L-Glutamyl-tRNA(Glu) + Diphosphate  (cytosol)
   Genes: k141_28_1

15. Glutaredoxin reductase, EC 1.8.4.2
   Glutaredoxin (oxidized) + 2 Reduced glutathione => Glutaredoxin (reduced) + Oxidized glutathione  (cytosol)
   MetaNetX MNXR100431

16. Carboxylic acid dissociation
   H+ + Bicarbonate <=> Carbonic acid  (cytosol)
   Genes: none (spontaneous)
   MetaNetX MNXR138494

17. Histidinol dehydrogenase
   L-Histidinol + NAD+ => 2 H+ + L-Histidinal + NADH  (cytosol)
   Genes: k141_21_8

18. Histidinal dehydrogenase
   H2O + L-Histidinal + NAD+ => H+ + L-Histidine + NADH  (cytosol)
   Genes: k141_21_8

19. 2C-methyl-D-erythritol 2,4 cyclodiphosphate dehydratase (FRDX)
   2-C-methyl-D-erythritol 2,4-cyclodiphosphate + 2 Reduced ferredoxin + H+ => 2 Oxidized ferredoxin + 1-hydroxy-2-methyl-2-(E)-butenyl 4-diphosphate + H2O  (cytosol)
   Genes: k141_21_32

20. Metb1 (rev)
   O Acetyl L homoserine + L-Cysteine <=> Acetate + L-Cystathionine + H+  (cytosol)
   Genes: k141_22_59

21. NADH peroxidase, EC 1.11.1.1
   Hydrogen peroxide + H+ + NADH => 2 H2O + NAD+  (cytosol)
   Genes: k141_16_27 or k141_23_1
   Rhea 18509, 18510; KEGG R00090; MetaNetX MNXR101879

22. NADH oxidase, EC 1.6.3.1, 1.6.3.3
   H+ + NADH + O2 => Hydrogen peroxide + NAD+  (cytosol)
   Genes: k141_23_1
   Rhea 11264, 11265; KEGG R07171; MetaNetX MNXR102010

23. Prenyl transferase
   Farnesyl diphosphate + 4 Isopentenyl diphosphate => All-trans-Heptaprenyl diphosphate + 4 Diphosphate  (cytosol)
   Genes: k141_17_64

24. L-threonine deaminase
   L-Threonine => 2-Oxobutanoate + H+ + Ammonia  (cytosol)
   Genes: k141_29_6

25. Tryptophan synthase
   C'-(3-Indolyl)-glycerol 3-phosphate => Glyceraldehyde 3-phosphate + Indole  (cytosol)
   Genes: k141_24_45 and k141_24_46

26. Tryptophan synthase
   Indole + L-Serine <=> H2O + L-Tryptophan  (cytosol)
   Genes: k141_24_45 and k141_24_46

27. Aromatic amino acid aminotransferase phenylalanine
   Indolepyruvate + L-Phenylalanine <=> Phenylpyruvate + L-Tryptophan  (cytosol)
   Genes: k141_16_6

28. Aromatic amino acid aminotransferase phenylalanine
   4-Methyl-2-oxopentanoate + L-Phenylalanine <=> L-Leucine + Phenylpyruvate  (cytosol)
   Genes: k141_16_6

29. Aromatic amino acid aminotransferase tryptophan
   4-Methyl-2-oxopentanoate + L-Tryptophan <=> Indolepyruvate + L-Leucine  (cytosol)
   Genes: k141_16_6

30. Aromatic amino acid aminotransferase tryptophan
   (S)-3-Methyl-2-oxopentanoate + L-Tryptophan <=> L-Isoleucine + Indolepyruvate  (cytosol)
   Genes: k141_16_6

31. Aromatic amino acid aminotransferase phenylalanine
   (S)-3-Methyl-2-oxopentanoate + L-Phenylalanine <=> L-Isoleucine + Phenylpyruvate  (cytosol)
   Genes: k141_16_6

32. Aromatic amino acid aminotransferase tyrosine
   (S)-3-Methyl-2-oxopentanoate + L-Tyrosine <=> 3-(4-Hydroxyphenyl)pyruvate + L-Isoleucine  (cytosol)
   Genes: k141_16_6

33. Aromatic amino acid aminotransferase tyrosine
   4-Methyl-2-oxopentanoate + L-Tyrosine <=> 3-(4-Hydroxyphenyl)pyruvate + L-Leucine  (cytosol)
   Genes: k141_16_6

34. Aromatic amino acid aminotransferase tyrosine
   Phenylpyruvate + L-Tyrosine <=> 3-(4-Hydroxyphenyl)pyruvate + L-Phenylalanine  (cytosol)
   Genes: k141_16_6

35. Aromatic amino acid aminotransferase tyrosine
   Indolepyruvate + L-Tyrosine <=> 3-(4-Hydroxyphenyl)pyruvate + L-Tryptophan  (cytosol)
   Genes: k141_16_6

36. L-phenylalanine oxidoreductase (decarboxylating)
   O2 + L-Phenylalanine => CO2 + H2O + 2 Phenylacetamide  (cytosol)

37. Amidase
   H2O + 2 Phenylacetamide => H+ + Ammonia + Phenylacetic acid  (cytosol)
   Genes: k141_25_29

Genes: k141_19_25, k141_12_28, k141_12_29, k141_38_56, k141_38_55, k141_25_29, k141_19_65, k141_24_50, k141_20_46, k141_20_51, k141_27_3, k141_24_128, k141_28_1, k141_21_8, k141_21_32, k141_22_59, k141_16_27, k141_23_1, k141_17_64, k141_29_6, k141_24_45, k141_24_46, k141_16_6